One subsystem of NP_bin_48_pep (JianfengLiu1/Biohydrogen_GEMs_iMeta), a genome-scale metabolic model of an organism or community that the file does not name: 19 reactions and 16 genes.
The model file names no subsystems; reactions are grouped by the subsystem or pathway that their identifiers have in BiGG, VMH, KEGG or MetaCyc, so a group may be only a fragment of its pathway.

1. Acetaldehyde reversible transport
   Acetaldehyde [extracellular space] <=> Acetaldehyde [cytosol]
   Genes: none (spontaneous)
   MetaNetX MNXR95212

2. N-acetyl-D-mannosamine transport via PTS
   N-Acetyl-D-mannosamine [extracellular space] + Phosphoenolpyruvate [cytosol] => N-Acetyl-D-mannosamine 6-phosphate [cytosol] + Pyruvate [cytosol]
   Genes: NP_bin_48_GM000734
   MetaNetX MNXR95275

3. Benzoate transport (diffusion)
   Benzoate [extracellular space] <=> Benzoate [cytosol]
   Genes: none (spontaneous)
   Rhea 32811, 32812; MetaNetX MNXR96370

4. Deoxyribose transport via ABC system
   ATP [cytosol] + Deoxyribose [extracellular space] + H2O [cytosol] => ADP [cytosol] + Deoxyribose [cytosol] + H+ [cytosol] + Phosphate [cytosol]
   Genes: NP_bin_48_GM000524
   MetaNetX MNXR97782

5. Iron  II  transport
   Fe2+ [extracellular space] => Fe2+ [cytosol]
   Genes: NP_bin_48_GM001151 or NP_bin_48_GM001185
   Rhea 28486, 28487; MetaNetX MNXR99505

6. Fructose transport via PEP:Pyr PTS (f6p generating)
   D-Fructose [extracellular space] + Phosphoenolpyruvate [cytosol] => D-Fructose 6-phosphate [cytosol] + Pyruvate [cytosol]
   Genes: NP_bin_48_GM000697 or (NP_bin_48_GM000228 and NP_bin_48_GM000229) or (NP_bin_48_GM000336 and NP_bin_48_GM000337 and NP_bin_48_GM000338) or (NP_bin_48_GM001061 and NP_bin_48_GM001063 and NP_bin_48_GM001064)
   MetaNetX MNXR99662

7. Guanine transport
   Guanine [extracellular space] <=> Guanine [cytosol]
   Genes: NP_bin_48_GM000985
   MetaNetX MNXR100465

8. H2O transport via diffusion
   H2O [extracellular space] <=> H2O [cytosol]
   Genes: none (spontaneous)
   Rhea 29667, 29668; MetaNetX MNXR98641

9. Potassium reversible transport  via proton symport
   H+ [extracellular space] + Potassium [extracellular space] => H+ [cytosol] + Potassium [cytosol]
   Genes: NP_bin_48_GM000920
   Rhea 28490, 28491; MetaNetX MNXR100951

10. Lactose transport via proton symport
   H+ [extracellular space] + Lactose [extracellular space] => H+ [cytosol] + Lactose [cytosol]
   Rhea 28867, 28868; MetaNetX MNXR101025

11. Putrescine/ornithine antiporter
   Ornithine [cytosol] + Putrescine [extracellular space] <=> Ornithine [extracellular space] + Putrescine [cytosol]
   Rhea 28827, 28828; MetaNetX MNXR103336

12. Thymine reversible transport via facilated diffusion
   Thymine [extracellular space] <=> Thymine [cytosol]
   Genes: NP_bin_48_GM000985
   MetaNetX MNXR104853

13. Uracil transport via facilated diffusion
   Uracil [extracellular space] <=> Uracil [cytosol]
   Genes: NP_bin_48_GM000985
   Rhea 27318, 27319; MetaNetX MNXR105147

14. D xylose reversible transport
   D-Xylose [extracellular space] <=> D-Xylose [cytosol]
   Genes: NP_bin_48_GM001142
   MetaNetX MNXR105270

Boundary reactions, extracellular space, both ways: L-Arabinose; Nicotinate; Nicotinamide; Protoheme; Pyridoxine.

Subsystem: Transport, extracellular